model_PCC7942_SER_SOLARIS (yazid-hoblos/SOLARIS): Pyruvate metabolism
Organism: an organism or community that the file does not name
4 reactions and 4 genes.
The model file names no subsystems; reactions are grouped by the subsystem or pathway that their identifiers have in BiGG, VMH, KEGG or MetaCyc, so a group may be only a fragment of its pathway.

1. Acetate kinase, EC 2.7.2.15, 2.7.2.1
   Acetate + ATP <-> Acetyl phosphate + ADP  (cytosol)
   Genes: SYNPCC7942_RS10540

2. D-lactate dehydrogenase, EC 1.1.1.28
   D-Lactate + NAD+ <-> H+ + NADH + Pyruvate  (cytosol)
   Genes: SYNPCC7942_RS06885

3. Pyruvate flavodoxin oxidoreductase, EC 1.2.7.-, 1.2.7.1
   CoA + Flavodoxin (oxidized) - obsolete + H+ + Pyruvate -> Acetyl-CoA + CO2 + Flavodoxin (reduced) - obsolete  (cytosol)
   Genes: SYNPCC7942_RS12115

4. Acetyl-CoA synthetase, EC 6.2.1.1
   Acetate + ATP + CoA -> Acetyl-CoA + AMP + Diphosphate  (cytosol)
   Genes: SYNPCC7942_RS06910

Genes: SYNPCC7942_RS10540, SYNPCC7942_RS06885, SYNPCC7942_RS06910, SYNPCC7942_RS12115